Pathway: Lipoic acid metabolism - Leptolyngbya sp. PCC 7376
KEGG pathway lep00785
Organism: Leptolyngbya sp. PCC 7376 (Prokaryotes > Bacteria > Cyanobacteriota > Picosynechococcus)
The steps and any description are KEGG's general ones. This genome's genes are matched to them by orthology.
Class: Metabolism > Metabolism of cofactors and vitamins

[Pyruvate oxidation, pyruvate => acetyl-CoA (module M00307, complete in this genome)]
1) Pyruvate + Thiamin diphosphate => 2-(alpha-Hydroxyethyl)thiamine diphosphate. Pyruvate + Thiamin diphosphate <=> 2-(alpha-Hydroxyethyl)thiamine diphosphate + CO2 (R00014, EC 1.2.4.1). Catalysed by pyruvate dehydrogenase E1 component subunit alpha: Lepto7376_3323; pyruvate dehydrogenase E1 component subunit beta: Lepto7376_1509.
2) 2-(alpha-Hydroxyethyl)thiamine diphosphate + Enzyme N6-(lipoyl)lysine <=> [Dihydrolipoyllysine-residue acetyltransferase] S-acetyldihydrolipoyllysine + Thiamin diphosphate (R03270, EC 1.2.4.1). Catalysed by pyruvate dehydrogenase E1 component subunit alpha: Lepto7376_3323; pyruvate dehydrogenase E1 component subunit beta: Lepto7376_1509.
3) [Dihydrolipoyllysine-residue acetyltransferase] S-acetyldihydrolipoyllysine => Acetyl-CoA + Enzyme N6-(dihydrolipoyl)lysine. Acetyl-CoA + Enzyme N6-(dihydrolipoyl)lysine <=> CoA + [Dihydrolipoyllysine-residue acetyltransferase] S-acetyldihydrolipoyllysine (R02569, EC 2.3.1.12). Catalysed by pyruvate dehydrogenase E2 component (dihydrolipoyllysine-residue acetyltransferase): Lepto7376_2191.
Alternative to steps 1-3: Pyruvate => Acetyl-CoA. Pyruvate + CoA + NAD+ <=> Acetyl-CoA + CO2 + NADH + H+ (R00209, EC 1.2.1.104). Catalysed by pyruvate dehydrogenase E1 component subunit alpha: Lepto7376_3323; pyruvate dehydrogenase E1 component subunit beta: Lepto7376_1509; dihydrolipoyl dehydrogenase: Lepto7376_3154; pyruvate dehydrogenase E2 component (dihydrolipoyllysine-residue acetyltransferase): Lepto7376_2191.
4) Enzyme N6-(dihydrolipoyl)lysine <=> Enzyme N6-(lipoyl)lysine. Enzyme N6-(dihydrolipoyl)lysine + NAD+ <=> Enzyme N6-(lipoyl)lysine + NADH + H+ (R07618, EC 1.8.1.4). Catalysed by dihydrolipoyl dehydrogenase: Lepto7376_3154.

[Lipoic acid biosynthesis, plants and bacteria, octanoyl-ACP => dihydrolipoyl-E2/H (module M00881, complete in this genome)]
1) Octanoyl-[acp] => [Lipoyl-carrier protein E2]-N6-octanoyl-L-lysine. Octanoyl-[acp] + Lipoyl-carrier protein E2 <=> [Lipoyl-carrier protein E2]-N6-octanoyl-L-lysine + Acyl-carrier protein (R12427, EC 2.3.1.181). Catalysed by lipoyl(octanoyl) transferase: Lepto7376_0944.
2) [Lipoyl-carrier protein E2]-N6-octanoyl-L-lysine => Enzyme N6-(dihydrolipoyl)lysine. [Lipoyl-carrier protein E2]-N6-octanoyl-L-lysine + [Fe-S] cluster scaffold protein carrying a [4Fe-4S]2+ cluster + 2 S-Adenosyl-L-methionine + 2 Reduced [2Fe-2S] ferredoxin + 8 H+ <=> Enzyme N6-(dihydrolipoyl)lysine + [Fe-S] cluster scaffold protein + 2 Hydrogen sulfide + 4 Fe2+ + 2 L-Methionine + 2 5'-Deoxyadenosine + 2 Oxidized [2Fe-2S] ferredoxin (R12423, EC 2.8.1.8). Catalysed by lipoyl synthase: Lepto7376_1504, Lepto7376_0238.
3) From the substrate of step 1: Octanoyl-[acp] => [Glycine cleavage system H]-N6-octanoyl-L-lysine. Octanoyl-[acp] + Glycine cleavage system H <=> [Glycine cleavage system H]-N6-octanoyl-L-lysine + Acyl-carrier protein (R12428, EC 2.3.1.181). Catalysed by lipoyl(octanoyl) transferase: Lepto7376_0944.
4) [Glycine cleavage system H]-N6-octanoyl-L-lysine => Dihydrolipoylprotein. [Glycine cleavage system H]-N6-octanoyl-L-lysine + [Fe-S] cluster scaffold protein carrying a [4Fe-4S]2+ cluster + 2 S-Adenosyl-L-methionine + 2 Reduced [2Fe-2S] ferredoxin + 8 H+ <=> Dihydrolipoylprotein + [Fe-S] cluster scaffold protein + 2 Hydrogen sulfide + 4 Fe2+ + 2 L-Methionine + 2 5'-Deoxyadenosine + 2 Oxidized [2Fe-2S] ferredoxin (R12424, EC 2.8.1.8). Catalysed by lipoyl synthase: Lepto7376_1504, Lepto7376_0238.

[Glycine cleavage system (module M00621, complete in this genome)]
1) Glycine + Lipoylprotein <=> [Protein]-S8-aminomethyldihydrolipoyllysine + CO2 (R03425, EC 1.4.4.2). Catalysed by glycine cleavage system P protein (glycine dehydrogenase): Lepto7376_3888.
2) [Protein]-S8-aminomethyldihydrolipoyllysine + Tetrahydrofolate <=> Dihydrolipoylprotein + 5,10-Methylenetetrahydrofolate + Ammonia (R04125, EC 2.1.2.10). Catalysed by glycine cleavage system T protein (aminomethyltransferase): Lepto7376_3520.
3) Dihydrolipoylprotein <=> Lipoylprotein. Dihydrolipoylprotein + NAD+ <=> Lipoylprotein + NADH + H+ (R03815, EC 1.8.1.4). Catalysed by dihydrolipoyl dehydrogenase: Lepto7376_3154.
4) From the substrate of step 2: Glycine + Tetrahydrofolate => Ammonia + 5,10-Methylenetetrahydrofolate. Glycine + Tetrahydrofolate + NAD+ <=> 5,10-Methylenetetrahydrofolate + Ammonia + CO2 + NADH + H+ (R01221, EC 1.4.1.27). Catalysed by glycine cleavage system P protein (glycine dehydrogenase): Lepto7376_3888; dihydrolipoyl dehydrogenase: Lepto7376_3154; glycine cleavage system T protein (aminomethyltransferase): Lepto7376_3520; glycine cleavage system H protein: Lepto7376_3320.

[Further reactions]
(R)-Lipoate => Lipoyl-AMP. ATP + (R)-Lipoate <=> Diphosphate + Lipoyl-AMP (R07770, EC 6.3.1.20). Catalysed by lipoate---protein ligase: Lepto7376_1433.
Octanoic acid => [Lipoyl-carrier protein E2]-N6-octanoyl-L-lysine. ATP + Octanoic acid + Lipoyl-carrier protein E2 <=> [Lipoyl-carrier protein E2]-N6-octanoyl-L-lysine + AMP + Diphosphate (R12429, EC 6.3.1.20). Catalysed by lipoate---protein ligase: Lepto7376_1433.
(R)-Lipoate => Lipoylprotein. ATP + (R)-Lipoate + Glycine cleavage system H <=> Lipoylprotein + AMP + Diphosphate (R12433, EC 6.3.1.20). Catalysed by lipoate---protein ligase: Lepto7376_1433.
Dihydrolipoate => Dihydrolipoyl-AMP. ATP + Dihydrolipoate <=> Dihydrolipoyl-AMP + Diphosphate (R12434). Catalysed by lipoate---protein ligase: Lepto7376_1433.
(R)-Lipoate => Enzyme N6-(lipoyl)lysine. ATP + (R)-Lipoate + Lipoyl-carrier protein E2 <=> Enzyme N6-(lipoyl)lysine + AMP + Diphosphate (R12449, EC 6.3.1.20). Catalysed by lipoate---protein ligase: Lepto7376_1433.

[Modules complete in this genome]
Glycine cleavage system (M00621)
Pyruvate oxidation, pyruvate => acetyl-CoA (M00307)
Lipoic acid biosynthesis, plants and bacteria, octanoyl-ACP => dihydrolipoyl-E2/H (M00881)
